Steroid biosynthesis in Lactiplantibacillus plantarum
Subsystem of Lactobacillus plantarum strain Nizo2802 (Tjmoutinho/Lactobacillus), a genome-scale metabolic model of Lactiplantibacillus plantarum. It holds 4 reactions and 1 gene.
The model file names no subsystems; reactions are grouped by the subsystem or pathway that their identifiers have in BiGG, VMH, KEGG or MetaCyc, so a group may be only a fragment of its pathway.

1. rxn07312, EC 2.1.1.41
   S-Adenosyl-L-methionine + Cycloartenol <-> S-Adenosyl-homocysteine + H+ + 24-Methylenecycloartanol  (cytosol)
   Genes: 1590_._214_._peg_._1292

2. S-Adenosyl-L-methionine:zymosterol C-methyltransferase, EC 2.1.1.41
   S-Adenosyl-L-methionine + Zymosterol <-> S-Adenosyl-homocysteine + H+ + Fecosterol  (cytosol)
   Genes: 1590_._214_._peg_._1292

3. (S)-2,3-Epoxysqualene mutase (cyclizing, lanosterol-forming), EC 5.4.99.7
   Lanosterol -> Squalene 2,3-oxide  (cytosol)

4. squalene,NADPH:oxygen oxidoreductase (2,3-epoxidizing), EC 1.14.13.132, 1.14.99.7
   H2O + NADP + Squalene 2,3-oxide -> NADPH + O2 + H+ + Supraene  (cytosol)